# Arginine biosynthesis - Streptomyces sp. Go-475
KEGG pathway stpg00220
Organism: Streptomyces sp. Go-475 (Prokaryotes > Bacteria > Actinomycetota > Streptomyces)
Genes are placed on KEGG's reference pathway by orthology. The organism may not use every step.
Only part of this genome's gene assignments is listed here.
Class: Metabolism > Amino acid metabolism

Ornithine-ammonia cycle (module M00978, complete in this genome):
1) Ammonia => L-Glutamine. ATP + L-Glutamate + Ammonia <=> ADP + Orthophosphate + L-Glutamine (R00253, EC 6.3.1.2). Catalysed by glutamine synthetase: glnA1 (C1703_10350), glnII (C1703_10410), glnA2 (C1703_10530).
2) L-Glutamine => Carbamoyl phosphate. 2 ATP + L-Glutamine + HCO3- + H2O <=> 2 ADP + Orthophosphate + L-Glutamate + Carbamoyl phosphate (R00575, EC 6.3.5.5). Catalysed by carbamoyl-phosphate synthase large subunit: carB (C1703_05985); carbamoyl-phosphate synthase small subunit: carA (C1703_05990).
3) Carbamoyl phosphate => L-Citrulline. Carbamoyl phosphate + L-Ornithine <=> Orthophosphate + L-Citrulline (R01398, EC 2.1.3.3). Catalysed by ornithine carbamoyltransferase: argF (C1703_29975).
4) L-Citrulline => N-(L-Arginino)succinate. ATP + L-Citrulline + L-Aspartate <=> AMP + Diphosphate + N-(L-Arginino)succinate (R01954, EC 6.3.4.5). Catalysed by argininosuccinate synthase: argG (C1703_31800).
5) N-(L-Arginino)succinate => L-Arginine. N-(L-Arginino)succinate <=> Fumarate + L-Arginine (R01086, EC 4.3.2.1). Catalysed by argininosuccinate lyase: argH (C1703_06505).
6) L-Arginine => CO2 + Ammonia. Reaction R13308.

Arginine biosynthesis, glutamate => acetylcitrulline => arginine (module M00845, partly present):
1) L-Glutamate => N-Acetyl-L-glutamate. Reaction R00259.
2) N-Acetyl-L-glutamate => N-Acetyl-L-glutamate 5-phosphate. ATP + N-Acetyl-L-glutamate <=> ADP + N-Acetyl-L-glutamate 5-phosphate (R02649, EC 2.7.2.8). Catalysed by acetylglutamate kinase: argB (C1703_06550).
3) N-Acetyl-L-glutamate 5-phosphate => N-Acetyl-L-glutamate 5-semialdehyde. N-Acetyl-L-glutamate 5-semialdehyde + Orthophosphate + NADP+ <=> N-Acetyl-L-glutamate 5-phosphate + NADPH + H+ (R03443, EC 1.2.1.38). Catalysed by N-acetyl-gamma-glutamyl-phosphate reductase: argC (C1703_06560).
4) N-Acetyl-L-glutamate 5-semialdehyde => N-Acetylornithine. N-Acetylornithine + 2-Oxoglutarate <=> N-Acetyl-L-glutamate 5-semialdehyde + L-Glutamate (R02283, EC 2.6.1.11). Catalysed by acetylornithine/N-succinyldiaminopimelate aminotransferase: argD1 (C1703_06545).
5) N-Acetylornithine + Carbamoyl phosphate => N-Acetyl-L-citrulline. Reaction R07245.
6) N-Acetyl-L-citrulline => L-Citrulline. Reaction R09107.
7) L-Citrulline + L-Aspartate => N-(L-Arginino)succinate. Reaction R01954 (argG), as in step 4 of module M00978.
8) N-(L-Arginino)succinate => L-Arginine + Fumarate. Reaction R01086 (argH), as in step 5 of module M00978.

Further reactions:
- L-Arginine <=> L-Citrulline. L-Arginine + H2O <=> L-Citrulline + Ammonia (R00552, EC 3.5.3.6). Catalysed by arginine deiminase: arcA (C1703_29970).
- L-Glutamine => Ammonia. L-Glutamine + H2O <=> L-Glutamate + Ammonia (R00256, EC 3.5.1.2, 6.3.5.5). Catalysed by glutaminase: glsA (C1703_02010); carbamoyl-phosphate synthase large subunit: carB; carbamoyl-phosphate synthase small subunit: carA; phosphoribosylformylglycinamidine synthase subunit PurQ / glutaminase: purQ (C1703_18645).
- Urea => Ammonia + HCO3-. Urea + 2 H2O <=> HCO3- + 2 Ammonia (R13420, EC 3.5.1.5). Catalysed by urease subunit alpha: ureC1 (C1703_04700), ureC2 (C1703_27970); urease subunit beta: ureB (C1703_04705); urease subunit gamma: ureA1 (C1703_04710); urease subunit gamma/beta: ureA2 (C1703_27965).

Modules complete in this genome:
- Arginine biosynthesis, ornithine => arginine (M00844)
- Ornithine-ammonia cycle (M00978)
